9-cis, 11-trans-octadecadienoyl-CoA degradation (isomerase-dependent, yeast) in Enterobacter hormaechei
Subsystem of Enterobacter-Hormaechei (paromita98/RECONSTRUCTION-OF-GENOME-SCALE-METABOLIC-MODEL), a genome-scale metabolic model of Enterobacter hormaechei. It holds 29 reactions and 4 genes.

reaction | equation | compartment | EC | gene rule | PMID
rxn00598_c0: Succinyl-CoA:acetyl-CoA C-acyltransferase | CoA + 3-Oxoadipyl-CoA => Acetyl-CoA + Succinyl-CoA | cytosol | 2.3.1.16 | NZ_CP035385_1_2227437_2228636 or NZ_CP035385_1_3798799_3797633 | -
rxn00676_c0: acetyl-CoA:propanoyl-CoA 2-C-acetyltransferase | Acetyl-CoA + Propionyl-CoA <=> CoA + 2-Methylacetoacetyl-CoA | cytosol | 2.3.1.16 | NZ_CP035385_1_2227437_2228636 or NZ_CP035385_1_3798799_3797633 | -
rxn00874_c0: butanoyl-CoA:acetyl-CoA C-butanoyltransferase | Acetyl-CoA + Butyryl-CoA <=> CoA + 3-Oxohexanoyl-CoA | cytosol | 2.3.1.16, 2.3.1.9 | NZ_CP035385_1_2227437_2228636 or NZ_CP035385_1_3798799_3797633 | -
rxn02680_c0: Octanoyl-CoA:acetyl-CoA C-acyltransferase | Acetyl-CoA + Octanoyl-CoA <=> CoA + 3-Oxodecanoyl-CoA | cytosol | 2.3.1.16 | NZ_CP035385_1_2227437_2228636 or NZ_CP035385_1_3798799_3797633 | -
rxn02804_c0: myristoyl-CoA:acetylCoA C-myristoyltransferase | Acetyl-CoA + Myristoyl-CoA <=> CoA + 3-Oxopalmitoyl-CoA | cytosol | 2.3.1.16 | NZ_CP035385_1_2227437_2228636 or NZ_CP035385_1_3798799_3797633 | -
rxn03243_c0: Decanoyl-CoA:acetyl-CoA C-acyltransferase | Acetyl-CoA + Decanoyl-CoA <=> CoA + 3-Oxododecanoyl-CoA | cytosol | 2.3.1.16 | NZ_CP035385_1_2227437_2228636 or NZ_CP035385_1_3798799_3797633 | -
rxn03248_c0: Hexanoyl-CoA:acetyl-CoA C-acyltransferase | Acetyl-CoA + Hexanoyl-CoA <=> CoA + 3-Oxooctanoyl-CoA | cytosol | 2.3.1.16 | NZ_CP035385_1_2227437_2228636 or NZ_CP035385_1_3798799_3797633 | -
rxn03796_c0: rxn03796 | CoA + Benzoyl acetyl-CoA <=> H+ + Acetyl-CoA + Benzoyl-CoA | cytosol | 2.3.1.16 | NZ_CP035385_1_2227437_2228636 or NZ_CP035385_1_3798799_3797633 | -
rxn05831_c0: Acyl-CoA:acetyl-CoA C-acyltransferase | Acetyl-CoA + Acyl-CoA <=> CoA + 3-Oxoacyl-CoA | cytosol | 2.3.1.16 | NZ_CP035385_1_2227437_2228636 or NZ_CP035385_1_3798799_3797633 | -
rxn06510_c0: Lauroyl-CoA:acetyl-CoA C-acyltransferase | Acetyl-CoA + Lauroyl-CoA <=> CoA + 3-Oxotetradecanoyl-CoA | cytosol | 2.3.1.16 | NZ_CP035385_1_2227437_2228636 or NZ_CP035385_1_3798799_3797633 | -
rxn07681_c0: rxn07681 | Acetyl-CoA + OPC6-CoA <=> CoA + 3-Oxo-OPC8-CoA | cytosol | 2.3.1.16 | NZ_CP035385_1_2227437_2228636 or NZ_CP035385_1_3798799_3797633 | -
rxn07685_c0: rxn07685 | Acetyl-CoA + OPC4-CoA <=> CoA + 3-Oxo-OPC6-CoA | cytosol | 2.3.1.16 | NZ_CP035385_1_2227437_2228636 or NZ_CP035385_1_3798799_3797633 | -
rxn07689_c0: rxn07689 | Acetyl-CoA + (+)-7-Isojasmonic acid CoA <=> CoA + 3-Oxo-OPC4-CoA | cytosol | 2.3.1.16 | NZ_CP035385_1_2227437_2228636 or NZ_CP035385_1_3798799_3797633 | -
rxn07727_c0: rxn07727 | Acetyl-CoA + (4Z,7Z,10Z,13Z,16Z,19Z)-Docosahexaenoyl-CoA <=> CoA + (6Z,9Z,12Z,15Z,18Z,21Z)-3-Oxotetracosahexa-6,9,12,15,18,21-enoyl-CoA | cytosol | 2.3.1.16 | NZ_CP035385_1_2227437_2228636 or NZ_CP035385_1_3798799_3797633 | -
rxn07743_c0: rxn07743 | Acetyl-CoA + (4Z,7Z,10Z,13Z,16Z)-Docosapentaenoyl-CoA <=> CoA + (6Z,9Z,12Z,15Z,18Z)-3-Oxotetracosapenta-6,9,12,15,18-enoyl-CoA | cytosol | 2.3.1.16 | NZ_CP035385_1_2227437_2228636 or NZ_CP035385_1_3798799_3797633 | -
rxn07880_c0: 7-methyl-3-oxo-6-octenoyl-CoA:acetyl-CoA C-acyltransferase | CoA + 7-Methyl-3-oxo-6-octenoyl-CoA <=> Acetyl-CoA + 5-Methylhex-4-enoyl-CoA | cytosol | 2.3.1.16 | NZ_CP035385_1_2227437_2228636 or NZ_CP035385_1_3798799_3797633 | -
rxn07884_c0: 3-methylcrotonyl-CoA:acetyl-CoA C-acyltransferase | CoA + 5-Methyl-3-oxo-4-hexenoyl-CoA <=> H+ + Acetyl-CoA + Dimethylacryloyl-CoA | cytosol | 2.3.1.16 | NZ_CP035385_1_2227437_2228636 or NZ_CP035385_1_3798799_3797633 | -
rxn02869_c0: 3-cis-Dodecenoyl-CoA delta3-cis-delta2-trans-isomerase | (3Z)-Dodecenoyl-CoA <=> H+ + (2E)-Dodecenoyl-CoA | cytosol | 5.3.3.8 | NZ_CP035385_1_3338516_3336381 or NZ_CP035385_1_4609742_4611928 | -
rxn03254_c0: cis,cis-3,6-Dodecadienoyl-CoA delta3-cis-delta2-trans-isomerase | cis,cis-3,6-Dodecadienoyl-CoA <=> trans,cis-Lauro-2,6-dienoyl-CoA | cytosol | 5.3.3.8 | NZ_CP035385_1_3338516_3336381 or NZ_CP035385_1_4609742_4611928 | -
rxn03288_c0: acetyl-CoA C-acyltransferase, putative / 3-ketoacyl-CoA thiolase, putative | CoA + 3alpha,7alpha-Dihydroxy-5beta-24-oxocholestanoyl-CoA => Propionyl-CoA + Chenodeoxyglycocholoyl-CoA | cytosol | 2.3.1.16 | NZ_CP035385_1_2227437_2228636 or NZ_CP035385_1_3798799_3797633 | -
rxn08706_c0: hexadecenoyl-coa cis-trans isomerization | Hexadecenoyl-CoA => H+ + (2E)-Hexadecenoyl-CoA | cytosol | 5.3.3.8 | NZ_CP035385_1_3338516_3336381 or NZ_CP035385_1_4609742_4611928 | -
rxn08767_c0: 3-ketoacyl-CoA thiolase | CoA + 3-Oxostearoyl-CoA => H+ + Acetyl-CoA + Palmitoyl-CoA | cytosol | 2.3.1.16 | NZ_CP035385_1_2227437_2228636 or NZ_CP035385_1_3798799_3797633 | -
rxn09476_c0: acyl-CoA oxidase (hexadecanoyl-CoA), peroxisomal | O2 + Palmitoyl-CoA => H2O2 + (2E)-Hexadecenoyl-CoA | cytosol | 1.3.3.6 | - | -
rxn09038_c0: Octadecenoyl-coa cis-trans isomerization | Octadecenoyl-CoA => (2E)-Octadecenoyl-CoA | cytosol | 5.3.3.8 | NZ_CP035385_1_3338516_3336381 or NZ_CP035385_1_4609742_4611928 | -
rxn09288_c0: tetradecenoyl-coa cis-trans isomerization | Tetradecenoyl-CoA => H+ + (2E)-Tetradecenoyl-CoA | cytosol | 5.3.3.8 | NZ_CP035385_1_3338516_3336381 or NZ_CP035385_1_4609742_4611928 | -
rxn09475_c0: acyl-CoA oxidase (octadecanoyl-CoA), peroxisomal | H+ + O2 + strcoa => H2O2 + (2E)-Octadecenoyl-CoA | cytosol | 1.3.3.6 | - | -
rxn09477_c0: acyl-CoA oxidase | O2 + Myristoyl-CoA => H2O2 + (2E)-Tetradecenoyl-CoA | cytosol | 1.3.3.6 | - | -
rxn09478_c0: acyl-CoA oxidase (dodecanoyl-CoA), peroxisomal | O2 + Lauroyl-CoA => H2O2 + (2E)-Dodecenoyl-CoA | cytosol | 1.3.3.6 | - | -
rxn09479_c0: acyl-CoA oxidase (decanoyl-CoA), peroxisomal | O2 + Decanoyl-CoA => H2O2 + (2E)-Decenoyl-CoA | cytosol | 1.3.3.6 | - | -

Genes: NZ_CP035385_1_2227437_2228636, NZ_CP035385_1_3798799_3797633, NZ_CP035385_1_3338516_3336381, NZ_CP035385_1_4609742_4611928